One subsystem of filtered-Reactions.tbl (DriesClose/Validation-PaRMMoSaHN), a genome-scale metabolic model of an organism or community that the file does not name: 17 reactions and 3 genes.

- ATP + 2'-Deoxy-5-hydroxymethylcytidine-5'-diphosphate <=> ADP + 2'-Deoxy-5-hydroxymethylcytidine-5'-triphosphate in the cytosol. ATP:2'-deoxy-5-hydroxymethylcytidine-5'-diphosphate phosphotransferase (EC 2.7.4.6), encoded by KMAKEL_14685. KEGG R00139; MetaNetX MNXR106405.
- ATP + UDP <=> ADP + UTP in the cytosol. ATP:UDP phosphotransferase (EC 2.7.4.6), encoded by KMAKEL_14685. KEGG R00156; MetaNetX MNXR101935.
- NH3 + ATP + UTP => 2 H+ + ADP + Phosphate + CTP in the cytosol. UTP:ammonia ligase(ADP-forming) (EC 6.3.4.2), encoded by KMAKEL_01175. KEGG R00571; MetaNetX MNXR96944.
- ATP + CDP <=> ADP + CTP in the cytosol. ATP:CDP phosphotransferase (EC 2.7.4.6), encoded by KMAKEL_14685. KEGG R00570; MetaNetX MNXR101936.
- H2O + ATP + L-Glutamine + UTP => 2 H+ + ADP + Phosphate + L-Glutamate + CTP in the cytosol. UTP:L-glutamine amido-ligase (ADP-forming) (EC 6.3.4.2), encoded by KMAKEL_01175. KEGG R00573; MetaNetX MNXR96945.
- H+ + ATP + UMP <=> ADP + UDP in the cytosol. ATP:UMP phosphotransferase (EC 2.7.4.22, 2.7.4.14, 2.7.4.5), encoded by KMAKEL_01740. KEGG R00158; MetaNetX MNXR105118.
- ATP + GDP <=> ADP + GTP in the cytosol. ATP:GDP phosphotransferase (EC 2.7.4.6), encoded by KMAKEL_14685. KEGG R00330; MetaNetX MNXR96119.
- ATP + NDP <=> ADP + NTP in the cytosol. ATP:nucleoside-diphosphate phosphotransferase (EC 2.7.4.6), encoded by KMAKEL_14685. KEGG R00331; MetaNetX MNXR106478.
- H+ + ATP + CMP => ADP + CDP in the cytosol. ATP:CMP phosphotransferase (EC 2.7.4.22, 2.7.4.14, 2.7.4.5), encoded by KMAKEL_01740. KEGG R00512; MetaNetX MNXR97047.
- ATP + IDP <=> ADP + ITP in the cytosol. ATP:IDP phosphotransferase (EC 2.7.4.6), encoded by KMAKEL_14685. KEGG R00722; MetaNetX MNXR101941.
- ATP + dADP <=> ADP + dATP in the cytosol. ATP:dADP phosphotransferase (EC 2.7.4.6), encoded by KMAKEL_14685. KEGG R01137; MetaNetX MNXR101940.
- H+ + ATP + dCMP <=> ADP + dCDP in the cytosol. ATP:dCMP phosphotransferase (EC 2.7.4.22, 2.7.4.14, 2.7.4.5), encoded by KMAKEL_01740. KEGG R01665; MetaNetX MNXR97053.
- ATP + dCDP <=> ADP + dCTP in the cytosol. ATP:dCDP phosphotransferase (EC 2.7.4.6), encoded by KMAKEL_14685. KEGG R02326; MetaNetX MNXR101939.
- ATP + dGDP <=> ADP + dGTP in the cytosol. ATP:dGDP phosphotransferase (EC 2.7.4.6), encoded by KMAKEL_14685. KEGG R01857; MetaNetX MNXR96118.
- ATP + dTDP <=> ADP + TTP in the cytosol. ATP:dTDP phosphotransferase (EC 2.7.4.6), encoded by KMAKEL_14685. KEGG R02093; MetaNetX MNXR101937.
- ATP + dUDP <=> ADP + dUTP in the cytosol. ATP:dUDP phosphotransferase (EC 2.7.4.6), encoded by KMAKEL_14685. KEGG R02331; MetaNetX MNXR101938.
- ATP + dIDP <=> ADP + dITP in the cytosol. ATP:dIDP phosphotransferase (EC 2.7.4.6), encoded by KMAKEL_14685. KEGG R03530; MetaNetX MNXR101934.

Genes: KMAKEL_14685, KMAKEL_01740, KMAKEL_01175

Subsystem: UTP and CTP de novo biosynthesis